Pathway: Selenocompound metabolism - Chlamydia pecorum P787
KEGG pathway cpec00450
Organism: Chlamydia pecorum P787 (Prokaryotes > Bacteria > Chlamydiota > Chlamydia)
Projected from a reference pathway through KEGG orthologs, so not all of it need apply to this organism.
Class: Metabolism > Metabolism of other amino acids

Reactions:
  L-Selenocysteine => L-Alanine + Hydrogen selenide. L-Selenocysteine + Reduced acceptor <=> Hydrogen selenide + L-Alanine + Acceptor (R03599, EC 4.4.1.16). Catalysed by cysteine desulfurase / selenocysteine lyase: CPE3_0059.
  L-Selenomethionine => Selenomethionyl-tRNA(Met). ATP + L-Selenomethionine + tRNA(Met) <=> AMP + Diphosphate + Selenomethionyl-tRNA(Met) (R04773, EC 6.1.1.10). Catalysed by methionyl-tRNA synthetase: metG (CPE3_0617).
  Selenite => Hydrogen selenide. Hydrogen selenide + 3 NADP+ + 3 H2O <=> Selenite + 3 NADPH + 5 H+ (R03596, EC 1.8.1.9). Catalysed by thioredoxin reductase (NADPH): trxB (CPE3_0453).
  Methylselenic acid => Methaneselenol. 2 NADPH + 2 H+ + Methylselenic acid <=> 2 NADP+ + 2 H2O + Methaneselenol (R09372, EC 1.8.1.9). Catalysed by thioredoxin reductase (NADPH): trxB.
